One subsystem of output (mishakula-group/BioEMMA_article), a genome-scale metabolic model of an organism or community that the file does not name: 4 reactions and 8 genes.

reaction | equation | compartment | EC | gene rule | PMID
4-Hydroxymuconic-semialdehyde:NAD+ oxidoreductase | H2O + NAD + 4-Hydroxymuconic semialdehyde → 2 H+ + NADH + Maleylacetate | cytosol | 1.2.1.61 | BJKHBEAE_00715 or BJKHBEAE_02900 or BJKHBEAE_02964 or BJKHBEAE_03328 or BJKHBEAE_03393 or BJKHBEAE_03969 or BJKHBEAE_04001 or BJKHBEAE_04169 | -
3-oxoadipate:NAD+ oxidoreductase | H+ + NADH + Maleylacetate → NAD + 3-Oxoadipate | cytosol | 1.3.1.32 | BJKHBEAE_00715 or BJKHBEAE_02900 or BJKHBEAE_02964 or BJKHBEAE_03328 or BJKHBEAE_03393 or BJKHBEAE_03969 or BJKHBEAE_04001 or BJKHBEAE_04169 | -
3-oxoadipate:NADP+ oxidoreductase | H+ + NADPH + Maleylacetate → NADP + 3-Oxoadipate | cytosol | 1.3.1.32 | BJKHBEAE_00715 or BJKHBEAE_02900 or BJKHBEAE_02964 or BJKHBEAE_03328 or BJKHBEAE_03393 or BJKHBEAE_03969 or BJKHBEAE_04001 or BJKHBEAE_04169 | -
maleylacetate reductase | H+ + NADH + 5-Methylmaleylacetate → NAD + 2-Methyl-3-oxoadipate | cytosol | 1.3.1.32 | BJKHBEAE_00715 or BJKHBEAE_02900 or BJKHBEAE_02964 or BJKHBEAE_03328 or BJKHBEAE_03393 or BJKHBEAE_03969 or BJKHBEAE_04001 or BJKHBEAE_04169 | -

Genes: BJKHBEAE_00715, BJKHBEAE_02900, BJKHBEAE_02964, BJKHBEAE_03328, BJKHBEAE_03393, BJKHBEAE_03969, BJKHBEAE_04001, BJKHBEAE_04169

Subsystem: 4-hydroxyacetophenone degradation